Drug metabolism in Enterococcus faecium E1162
Subsystem of AGORA2 Enterococcus faecium E1162, a genome-scale metabolic model of Enterococcus faecium E1162, version 2.01. It holds 4 reactions and 2 genes.

reaction | equation | compartment | EC | gene rule | PMID
CAP_NR: Chloramphenicol Microbiota nitroreduction | Chloramphenicol + H+ + NADPH <-> H2O + NADP+ + Nitrosochloramphenicol | cytosol | - | 535206.4.2546.peg | -
CZP_NR: Clonazepam Microbiota nitroreduction | Clonazepam + 3 H+ + 3 NADPH <-> 7-Aminoclonazepam + 2 H2O + 3 NADP+ | cytosol | - | 535206.4.2546.peg | -
DFDCYTDD: Cytidine Deaminase (Gemcitabine) | Gemcitabine + H2O + H+ -> 2,2-Difluorodeoxyuridine + Ammonium | cytosol | - | 535206.4.1487.peg | -
NZP_NR: Nitrazepam Microbiota nitroreduction | 3 H+ + 3 NADPH + Nitrazepam, Benzalin, Neozepam <-> 7-Amino Nitrozepam + 2 H2O + 3 NADP+ | cytosol | - | 535206.4.2546.peg | -